Cupriavidus_necator_Comp2GPR (vttresearch/Comp2GPR): Pyruvate metabolism
Organism: Cupriavidus necator
22 reactions and 62 genes.
The model file names no subsystems; reactions are grouped by the subsystem or pathway that their identifiers have in BiGG, VMH, KEGG or MetaCyc, so a group may be only a fragment of its pathway.

1. ALANINE-AMINOTRANSFERASE-RXN, EC 2.6.1.2
   L-alanine + 2-oxoglutarate <-> L-glutamate + pyruvate  (cytosol)
   Genes: h16_A2267 [H16_A2267]

2. DLACTDEHYDROGNAD-RXN, EC 1.1.1.28
   (R)-lactate + NAD+ <-> H+ + NADH + pyruvate  (cytosol)
   Genes: ldhA2 [H16_A1682] and ldhA1 [H16_A1681]

3. LACTALDDEHYDROG-RXN, EC 1.2.1.22
   (S)-lactaldehyde + NAD+ + H2O <-> (S)-lactate + 2 H+ + NADH  (cytosol)
   Genes: h16_A1919 [H16_A1919]

4. L-LACTATE-DEHYDROGENASE-CYTOCHROME-RXN, EC 1.1.2.3
   (S)-lactate + 2 Oxidized_cytochromes -> 2 H+ + 2 Reduced_cytochromes + pyruvate  (cytosol)
   Genes: h16_A1256 [H16_A1256] or lldA [H16_B0460] or lldD [H16_B1817]

5. 2-ISOPROPYLMALATESYN-RXN, EC 2.3.3.13
   3-methyl-2-oxobutanoate + acetyl-CoA + H2O <-> CoA + (2S)-2-isopropylmalate + H+  (cytosol)
   Genes: leuA1 [H16_A1041] or leuA2 [H16_B0081]

6. ACETALD-DEHYDROG-RXN, EC 1.2.1.10
   acetaldehyde + CoA + NAD+ <-> acetyl-CoA + H+ + NADH  (cytosol)
   Genes: h16_B1835 [H16_B1835] or h16_B1917 [H16_B1917] or h16_A3345 [H16_A3345] or mhpF [H16_B0551] or h16_B0596 [H16_B0596] or h16_A1806 [H16_A1806] or h16_A2747 [H16_A2747]

7. PHOSACETYLTRANS-RXN, EC 2.3.1.8
   phosphate + acetyl-CoA <-> CoA + acetyl phosphate  (cytosol)
   Genes: pta2 [H16_B1871] or pta1 [H16_B1631]

8. ACETATEKIN-RXN, EC 2.7.2.15
   ADP + acetyl phosphate -> ATP + acetate  (cytosol)
   Genes: ackA2 [H16_A0670] or ackA [H16_B1630]

9. ACETATE--COA-LIGASE-RXN, EC 6.2.1.1
   CoA + acetate + ATP -> diphosphate + acetyl-CoA + AMP  (cytosol)
   Genes: acoE [H16_A2525] or h16_B0834 [H16_B0834] or h16_B0386 [H16_B0386] or h16_A1616 [H16_A1616] or h16_B0591 [H16_B0591] or h16_B1102 [H16_B1102] or h16_A2860 [H16_A2860]

10. PROPIONATE-COA-TRANSFERASE-RXN, EC 2.8.3.1
   acetyl-CoA + propanoate -> acetate + propanoyl-CoA  (cytosol)
   Genes: pct [H16_A2718]

11. ACETYL-COA-CARBOXYLTRANSFER-RXN, EC 6.4.1.2
   acetyl-CoA + hydrogencarbonate + ATP -> phosphate + ADP + malonyl-CoA + H+  (cytosol)
   Genes: accD [H16_A2611] and accA1 [H16_A1223] and accB [H16_A3171] and accC2 [H16_A3172]

12. FHLMULTI-RXN
   H+ + formate -> H2 + CO2  (cytosol)
   Genes: fdwA [H16_B1700] and Q0K9M8 and h16_A2197 [H16_A2197] and h16_A2200 [H16_A2200] and h16_A2201 [H16_A2201]

13. PEPCARBOX-RXN2, EC 4.1.1.31
   phosphoenolpyruvate + CO2 + H2O -> phosphate + H+ + oxaloacetate  (cytosol)
   Genes: ppc [H16_A2921]

14. OXALODECARB-RXN, EC 4.1.1.112
   H+ + oxaloacetate -> CO2 + pyruvate  (cytosol)

15. PYRUVATE-CARBOXYLASE-RXN, EC 6.4.1.1
   pyruvate + hydrogencarbonate + ATP -> phosphate + ADP + H+ + oxaloacetate  (cytosol)
   Genes: pyc [H16_A1251] and mdh1 [H16_A2634]

16. L-LACTATE-DEHYDROGENASE-RXN, EC 1.1.1.27
   (S)-lactate + NAD+ <-> H+ + NADH + pyruvate  (cytosol)
   Genes: ldh [H16_A0666] or h16_A1256 [H16_A1256]

17. ALCOHOL-DEHYDROG-RXN, EC 1.1.1.1
   ethanol + NAD+ <-> H+ + NADH + acetaldehyde  (cytosol)
   Genes: (PHG229 and PHG230) or h16_A0861 [H16_A0861] or h16_A1591 [H16_A1591] or h16_B0517 [H16_B0517] or adhP [H16_B1433] or h16_B1699 [H16_B1699] or h16_B1745 [H16_B1745] or h16_B2470 [H16_B2470] or adh [H16_A0757] or h16_A3330 [H16_A3330] or rplK [H16_A3501]

18. RXN0-3962, EC 1.2.1.4
   acetaldehyde + NADP+ + H2O -> acetate + 2 H+ + NADPH  (cytosol)
   Genes: h16_B1879 [H16_B1879]

19. ACETYL-COA-HYDROLASE-RXN, EC 3.1.2.1
   H2O + acetyl-CoA -> CoA + H+ + acetate  (cytosol)
   Genes: h16_A1358 [H16_A1358] or h16_B1368 [H16_B1368]

20. GLYOXII-RXN, EC 3.1.2.6
   S_LACTOYL_GLUTATHIONE + H2O -> (R)-lactate + glutathione + H+  (cytosol)
   Genes: gloB2 [H16_A2464] or gloB1 [H16_A0190] or gloB3 [H16_A3582] or h16_A1980 [H16_A1980] or h16_A2209 [H16_A2209]

21. D-LACTATE-DEHYDROGENASE-CYTOCHROME-RXN, EC 1.1.2.4
   (R)-lactate + 2 Oxidized_cytochromes -> 2 H+ + 2 Reduced_cytochromes + pyruvate  (cytosol)
   Genes: dld [H16_A3091]

22. PEPCARBOX-RXN, EC 4.1.1.31
   phosphoenolpyruvate + hydrogencarbonate -> oxaloacetate + phosphate  (cytosol)
   Genes: ppc [H16_A2921]